iJR904_aer_gmm_omni (jarlemag/Metabolic-network-analysis): genome-scale metabolic model of an organism or community that the file does not name
File iJR904_aer_gmm_omni.mat in the GitHub repository jarlemag/Metabolic-network-analysis.

The model has 1075 reactions, 761 metabolites and 0 genes. Metabolites by compartment: cytosol 617, extracellular space 143, unstated 1.
The model file names no subsystems; reactions are grouped by the subsystem or pathway that their identifiers have in BiGG, VMH, KEGG or MetaCyc, so a group may be only a fragment of its pathway.

Subsystems (reactions, genes):
- Cofactor and Prosthetic Group Biosynthesis: 125, 0
- Alternate Carbon Metabolism: 123, 0
- Exchange/demand reaction: 96, 0
- Nucleotide Salvage Pathway: 86, 0
- Transport: 85, 0
- Transport, extracellular: 79, 0
- Cell Envelope Biosynthesis: 53, 0
- Exchange and demand reactions: 47, 0
- Arginine and proline metabolism: 44, 0
- Oxidative Phosphorylation: 35, 0
- Reactions with no subsystem: 23, 0
- Purine and Pyrimidine Biosynthesis: 23, 0
- Membrane Lipid Metabolism: 21, 0
- Lipopolysaccharide Biosynthesis / Recycling: 20, 0
- Tyrosine, Tryptophan, and Phenylalanine Metabolism: 19, 0
- Glycolysis / Gluconeogenesis: 18, 0
- Valine, leucine, and isoleucine metabolism: 13, 0
- Threonine and Lysine Metabolism: 13, 0
- Citric Acid Cycle: 12, 0
- Pentose phosphate pathway: 10, 0
- Histidine metabolism: 9, 0
- Pyruvate metabolism: 8, 0
- Cysteine Metabolism: 8, 0
- Alanine and Aspartate Metabolism: 8, 0
- Methionine Metabolism: 7, 0
- Putative Transporters: 7, 0
- Folate Metabolism: 7, 0
- Anaplerotic Reactions: 7, 0
- Glycine and Serine Metabolism: 6, 0
- Glutamate metabolism: 5, 0
- Glycerophospholipid metabolism: 5, 0
- ATP-driven transport: 4, 0
- Glyoxylate Metabolism: 4, 0
- Nitrogen metabolism: 3, 0
- Fatty Acid Metabolism: 3, 0
- Glycine, serine, alanine, and threonine metabolism: 3, 0
- Methylglyoxal Metabolism: 3, 0
- ROS Detoxification: 2, 0
- Alternate Carbon: 1, 0
- Methionine and cysteine metabolism: 1, 0
- Purine catabolism: 1, 0
- Purine metabolism: 1, 0
- ARG transport: 1, 0
- Biomass and maintenance functions: 1, 0
- Glycine, serine and threonine metabolism: 1, 0
- Alternate Carbon and Nitrogen source, Amines and Polyamines Metabolism: 1, 0
- Sulfite metabolism: 1, 0
- Secondary transporters: 1, 0
- Heme synthesis: 1, 0
- Galactose metabolism: 1, 0
- Butanoate metabolism: 1, 0
- Energy Metabolism: 1, 0
- Ubiquinone and other terpenoid-quinone biosynthesis: 1, 0
- Polyprenyl Metabolism: 1, 0
- Propanoate metabolism: 1, 0
- Oxidoreduction of electron transfer metabolites: 1, 0
- ORN transport: 1, 0
- Vitamin B6 metabolism: 1, 0
- Phenylalanine metabolism: 1, 0
- Peptidoglycan Metabolism: 1, 0
- Purine synthesis: 1, 0
- Fructose and mannose metabolism: 1, 0
- PEP-dependent transporter: 1, 0
- Selenoamino acid metabolism: 1, 0
- SUCC transport: 1, 0
- FUM transport: 1, 0
- Thiamine metabolism: 1, 0
- Starch and sucrose metabolism: 1, 0
- Glyoxylate and dicarboxylate metabolism: 1, 0

Biomass reaction BiomassEcoli: 0.05 5-Methyltetrahydrofolate + 5e-05 Acetyl-CoA + 0.488 ala-L(c) + 0.001 AMP C10H12N5O7P + 0.281 arg-L(c) + 0.229 asn-L(c) + 0.229 asp-L(c) + 45.7318 ATP C10H12N5O13P3 + 0.000129 Cardiolipin (Ecoli) + 6e-06 Coenzyme A + 0.126 CTP C9H12N3O14P3 + 0.087 cys-L(c) + 0.0247 DATP C10H12N5O12P3 + 0.0254 DCTP C9H12N3O13P3 + 0.0254 DGTP C10H12N5O13P3 + 0.0247 DTTP C10H13N2O14P3 + 1e-05 Flavin adenine dinucleotide oxidized + 0.25 gln-L(c) + 0.25 glu-L(c) + 0.582 Glycine + 0.154 Glycogen C6H10O5 + 0.203 GTP C10H12N5O14P3 + 45.5608 H2O + 0.09 his-L(c) + 0.276 ile-L(c) + 0.428 leu-L(c) + 0.0084 Lipopolysaccharide (Ecoli) + 0.326 lys-L(c) + 0.146 met-L(c) + 0.00215 Nicotinamide adenine dinucleotide + 5e-05 Nicotinamide adenine dinucleotide - reduced + 0.00013 Nicotinamide adenine dinucleotide phosphate + 0.0004 Nicotinamide adenine dinucleotide phosphate - reduced + 0.001935 Phosphatidylethanolamine (ecoli) + 0.0276 Peptidoglycan subunit of Escherichia coli + 0.000464 Phosphatidylglycerol (Ecoli) + 0.176 phe-L(c) + 0.21 pro-L(c) + 5.2e-05 Phosphatidylserine (Ecoli) + 0.035 Putrescine + 0.205 ser-L(c) + 0.007 Spermidine + 3e-06 Succinyl-CoA + 0.241 thr-L(c) + 0.054 trp-L(c) + 0.131 tyr-L(c) + 0.003 UDPglucose + 0.136 UTP C9H11N2O15P3 + 0.402 val-L(c) => 45.5608 ADP C10H12N5O10P2 + 45.5603 H+ + 45.5628 Phosphate + 0.7302 Diphosphate